Heme synthesis in Escherichia coli P0299438 6
Subsystem of AGORA2 Escherichia coli P0299438 6, a genome-scale metabolic model of Escherichia coli P0299438 6, version 2.01. It holds 9 reactions and 8 genes.

1. Ferrochelatase, Cytosol (FCLTc)
   Fe2+ + Protoporphyrin => 2 H+ + Protoheme  (cytosol)
   Genes: ECP02994386_RS02535
   MetaNetX MNXR70157

2. Heme O synthase (HEMEOS), EC 2.5.1.-
   Farnesyl diphosphate + H2O + Protoheme => Heme O + Diphosphate  (cytosol)
   Genes: ECP02994386_RS02295
   MetaNetX MNXR83103

3. glutamate-1-semialdehyde aminotransferase (G1SAT), EC 5.4.3.8
   L-Glutamate 1-semialdehyde <=> 5-Amino-4-oxopentanoate  (cytosol)
   Genes: ECP02994386_RS00785
   MetaNetX MNXR2422

4. Porphobilinogen Synthase (PPBNGS), EC 4.2.1.24
   2 5-Amino-4-oxopentanoate => 2 H2O + H+ + Porphobilinogen  (cytosol)
   Genes: ECP02994386_RS01990
   Rhea 24067; KEGG R00036; MetaNetX MNXR103095

5. Hydroxymethylbilane Synthase (HMBS), EC 2.5.1.61, 4.3.1.8
   H2O + 4 Porphobilinogen => Hydroxymethylbilane + 4 Ammonium  (cytosol)
   Genes: ECP02994386_RS21110
   Rhea 13188; KEGG R00084; MetaNetX MNXR100658

6. Uroporphyrinogen-Iii Synthase (UPP3S), EC 4.2.1.75
   Hydroxymethylbilane => H2O + Uroporphyrinogen III  (cytosol)
   Genes: ECP02994386_RS21105
   KEGG R03165; MetaNetX MNXR105139

7. Uroporphyrinogen Decarboxylase (Uroporphyrinogen Iii) (UPPDC1), EC 4.1.1.37
   4 H+ + Uroporphyrinogen III => 4 CO2 + Coproporphyrinogen III  (cytosol)
   Genes: ECP02994386_RS22325
   KEGG R03197; MetaNetX MNXR105140

8. Coproporphyrinogen Oxidase (O2 Required) (CPPPGO), EC 1.3.3.3
   Coproporphyrinogen III + 2 H+ + O2 => 2 CO2 + 2 H2O + Protoporphyrinogen IX  (cytosol)
   Genes: ECP02994386_RS13600
   Rhea 18260; KEGG R03220; MetaNetX MNXR96880

9. uroporphyrinogen decarboxylase (uroporphyrinogen I) (UPPDC2b), EC 4.1.1.37
   UroporphyrinogenI + 4 H+ => 4 CO2 + Coproporphyrinogen I  (cytosol)
   Genes: ECP02994386_RS22325
   MetaNetX MNXR5289